One subsystem of AGORA2 Helicobacter pylori GAM118Bi, a genome-scale metabolic model of Helicobacter pylori GAM118Bi, version 2.01: 4 reactions and 3 genes.
Reactions are grouped by the subsystem they have in other AGORA2 strains.

1. Dimethylallyltranstransferase, EC 2.5.1.1
   Dimethylallyl diphosphate + Isopentenyl diphosphate => Geranyl diphosphate + Diphosphate  (cytoplasm)
   Genes: HMPREF1399_RS09840 and unknown genes
   Rhea 22411; KEGG R01658; MetaNetX MNXR97512

2. Geranyltranstransferase, EC 2.5.1.10
   Geranyl diphosphate + Isopentenyl diphosphate => Farnesyl diphosphate + Diphosphate  (cytoplasm)
   Genes: (unknown gene and HMPREF1399_RS09840 and unknown genes or HMPREF1399_RS09840
   Rhea 19364; KEGG R02003; MetaNetX MNXR99634

3. Farnesyltranstransferase (Trans, Trans, Cis-Geranylgeranyl Diphosphate-Generating), EC 2.5.1.-
   Farnesyl diphosphate + Isopentenyl diphosphate => Diphosphate + trans,trans,cis-Geranylgeranyl diphosphate  (cytoplasm)
   Genes: HMPREF1399_RS05665
   MetaNetX MNXR99666

4. Squalene epoxidase (nad[c])
   proton + Nicotinamide adenine dinucleotide - reduced + O2 + squalene => (S)-2,3-epoxysqualene + Water + Nicotinamide adenine dinucleotide  (cytoplasm)
   Genes: sodB [WP_000494623.1]
   MetaNetX MNXR4898

Genes: HMPREF1399_RS09840, HMPREF1399_RS05665, sodB

Subsystem: Cholesterol metabolism